One subsystem of Thiomicrospira denitrificans ATCC 33889 (ModelSEED/ProjectNotebooks), a genome-scale metabolic model of Sulfurimonas denitrificans DSM 1251: 3 reactions and 1 gene.
The model file names no subsystems; reactions are grouped by the subsystem or pathway that their identifiers have in BiGG, VMH, KEGG or MetaCyc, so a group may be only a fragment of its pathway.

1. L-Valine:2-oxoglutarate aminotransferase, EC 2.6.1.42, 2.6.1.6
   2-Oxoglutarate + L-Valine <=> 3-Methyl-2-oxobutanoate + L-Glutamate  (cytosol)
   Genes: peg_1968

2. L-Leucine:2-oxoglutarate aminotransferase, EC 2.6.1.42, 2.6.1.6, 2.6.1.67
   2-Oxoglutarate + L-Leucine <=> L-Glutamate + 4MOP  (cytosol)
   Genes: peg_1968

3. L-Isoleucine:2-oxoglutarate aminotransferase, EC 2.6.1.42
   2-Oxoglutarate + L-Isoleucine <=> 3MOP + L-Glutamate  (cytosol)
   Genes: peg_1968

Subsystem: Valine, leucine and isoleucine degradation